Pathway: Biosynthesis of secondary metabolites - Borreliella garinii CIP 103362
KEGG pathway bgc01110
Organism: Borreliella garinii CIP 103362 (Prokaryotes > Bacteria > Spirochaetota > Borreliella)
Projected from a reference pathway through KEGG orthologs, so not all of it need apply to this organism.
Class: Pathway map

C5 isoprenoid biosynthesis, mevalonate pathway (module M00095, partly present):
(1) Acetyl-CoA <=> Acetoacetyl-CoA. 2 Acetyl-CoA <=> CoA + Acetoacetyl-CoA (R00238, EC 2.3.1.9). Catalysed by acetyl-CoA C-acetyltransferase: BLA33_03740.
(2) Acetoacetyl-CoA + Acetyl-CoA <=> (S)-3-Hydroxy-3-methylglutaryl-CoA. (S)-3-Hydroxy-3-methylglutaryl-CoA + CoA <=> Acetyl-CoA + H2O + Acetoacetyl-CoA (R01978, EC 2.3.3.10). Catalysed by hydroxymethylglutaryl-CoA synthase: BLA33_00820.
(3) (S)-3-Hydroxy-3-methylglutaryl-CoA <=> (R)-Mevalonate. Reaction R02082. No gene is listed for this step.
(4) (R)-Mevalonate <=> (R)-5-Phosphomevalonate. ATP + (R)-Mevalonate <=> ADP + (R)-5-Phosphomevalonate (R02245, EC 2.7.1.36). Catalysed by mevalonate kinase: BLA33_00795.
(5) (R)-5-Phosphomevalonate <=> (R)-5-Diphosphomevalonate. ATP + (R)-5-Phosphomevalonate <=> ADP + (R)-5-Diphosphomevalonate (R03245, EC 2.7.4.2). Catalysed by phosphomevalonate kinase: BLA33_00800.
(6) (R)-5-Diphosphomevalonate <=> Isopentenyl diphosphate. ATP + (R)-5-Diphosphomevalonate <=> ADP + Orthophosphate + Isopentenyl diphosphate + CO2 (R01121, EC 4.1.1.33). Catalysed by diphosphomevalonate decarboxylase: BLA33_00805.
(7) Isopentenyl diphosphate <=> Dimethylallyl diphosphate (R01123, EC 5.3.3.2). Catalysed by isopentenyl-diphosphate Delta-isomerase: BLA33_00815.

Further reactions:
(S)-3-Hydroxy-3-methylglutaryl-CoA <=> (R)-Mevalonate. (R)-Mevalonate + CoA + 2 NAD+ <=> (S)-3-Hydroxy-3-methylglutaryl-CoA + 2 NADH + 2 H+ (R02081, EC 1.1.1.88). Catalysed by hydroxymethylglutaryl-CoA reductase: BLA33_00810.
L-Glutamate <=> L-Glutamyl-tRNA(Glu). tRNA(Glu) + L-Glutamate + ATP <=> L-Glutamyl-tRNA(Glu) + Diphosphate + AMP (R05578, EC 6.1.1.17). Catalysed by glutamyl-tRNA synthetase: BLA33_02460.
2-Phosphoglycolate <=> Glycolate. 2-Phosphoglycolate + H2O <=> Glycolate + Orthophosphate (R01334, EC 3.1.3.18). Catalysed by phosphoglycolate phosphatase: BLA33_00855.
Glycine <=> L-Serine. 5,10-Methylenetetrahydrofolate + Glycine + H2O <=> Tetrahydrofolate + L-Serine (R00945, EC 2.1.2.1). Catalysed by glycine hydroxymethyltransferase: glyA (BLA33_01260).
D-Fructose 6-phosphate <=> D-Mannose 6-phosphate. D-Mannose 6-phosphate <=> D-Fructose 6-phosphate (R00772, EC 5.3.1.8). Catalysed by mannose-6-phosphate isomerase: BLA33_02265.
D-Mannose 6-phosphate <=> D-Mannose 1-phosphate (R01818, EC 5.4.2.8). Catalysed by phosphomannomutase: BLA33_00050.
Anthraniloyl-CoA <=> 2-Methylquinolin-4-ol. Anthraniloyl-CoA + 2 Malonyl-CoA <=> 2-Methylquinolin-4-ol + 3 CO2 + 3 CoA (R12049, EC 2.3.1.-). Catalysed by acyl carrier protein: BLA33_00720.
L-Methionine <=> S-Adenosyl-L-methionine. Orthophosphate + Diphosphate + S-Adenosyl-L-methionine <=> ATP + L-Methionine + H2O (R00177, EC 2.5.1.6). Catalysed by S-adenosylmethionine synthetase: BLA33_02440.
Carbamoyl phosphate <=> L-Citrulline. Carbamoyl phosphate + L-Ornithine <=> Orthophosphate + L-Citrulline (R01398, EC 2.1.3.3). Catalysed by ornithine carbamoyltransferase: BLA33_00010.
trans,trans-Farnesyl diphosphate <=> di-trans,poly-cis-Undecaprenyl diphosphate. trans,trans-Farnesyl diphosphate + 8 Isopentenyl diphosphate <=> di-trans,poly-cis-Undecaprenyl diphosphate + 8 Diphosphate (R06447, EC 2.5.1.31). Catalysed by undecaprenyl diphosphate synthase: BLA33_03685.
trans,trans-Farnesyl diphosphate <=> all-trans-Octaprenyl diphosphate. trans,trans-Farnesyl diphosphate + 5 Isopentenyl diphosphate <=> all-trans-Octaprenyl diphosphate + 5 Diphosphate (R09248, EC 2.5.1.90). Catalysed by octaprenyl-diphosphate synthase: BLA33_02730.
Pyruvate <=> Phosphoenolpyruvate. ATP + Pyruvate <=> ADP + Phosphoenolpyruvate (R00200, EC 2.7.1.40). Catalysed by pyruvate kinase: BLA33_02575.
Dimethylallyl diphosphate <=> tRNA containing 6-isopentenyladenosine. Dimethylallyl diphosphate + tRNA adenine <=> Diphosphate + tRNA containing 6-isopentenyladenosine (R01122, EC 2.5.1.75). Catalysed by tRNA dimethylallyltransferase: BLA33_00115.
3-Phospho-D-glycerate <=> 3-Phospho-D-glyceroyl phosphate. ATP + 3-Phospho-D-glycerate <=> ADP + 3-Phospho-D-glyceroyl phosphate (R01512, EC 2.7.2.3). Catalysed by phosphoglycerate kinase: BLA33_04000.
2-Phospho-D-glycerate <=> Phosphoenolpyruvate. 2-Phospho-D-glycerate <=> Phosphoenolpyruvate + H2O (R00658, EC 4.2.1.11). Catalysed by enolase 1/2/3: BLA33_02630.
2-Phospho-D-glycerate <=> 3-Phospho-D-glycerate (R01518, EC 5.4.2.11). Catalysed by 2,3-bisphosphoglycerate-dependent phosphoglycerate mutase: gpmA (BLA33_00945).
ATP + Glycerol <=> ADP + sn-Glycerol 3-phosphate (R00847, EC 2.7.1.30). Catalysed by glycerol kinase: BLA33_03090.
Phosphatidate <=> CDP-diacylglycerol. CTP + Phosphatidate <=> Diphosphate + CDP-diacylglycerol (R01799, EC 2.7.7.41). Catalysed by phosphatidate cytidylyltransferase: BLA33_03690.
CDP-diacylglycerol <=> Phosphatidylcholine. CDP-diacylglycerol + Choline <=> CMP + Phosphatidylcholine (R05794, EC 2.7.8.24). Catalysed by phosphatidylcholine synthase: BLA33_03055.
Phosphatidate <=> 1-Acyl-sn-glycerol 3-phosphate. Phosphatidate + CoA <=> 1-Acyl-sn-glycerol 3-phosphate + Acyl-CoA (R02241, EC 2.3.1.51). Catalysed by 1-acyl-sn-glycerol-3-phosphate acyltransferase: BLA33_04090.
ADP <=> ATP. ATP + NDP <=> ADP + Nucleoside triphosphate (R00331, EC 2.7.4.6). Catalysed by nucleoside-diphosphate kinase: BLA33_01945.
sn-Glycerol 3-phosphate <=> Glycerone phosphate. sn-Glycerol 3-phosphate + NAD+ <=> Glycerone phosphate + NADH + H+ (R00842, EC 1.1.1.94). Catalysed by glycerol-3-phosphate dehydrogenase (NAD(P)+): BLA33_02480.
sn-Glycerol 3-phosphate <=> Glycerone phosphate. sn-Glycerol 3-phosphate + NADP+ <=> Glycerone phosphate + NADPH + H+ (R00844, EC 1.1.1.94). Catalysed by glycerol-3-phosphate dehydrogenase (NAD(P)+): BLA33_02480.
sn-Glycerol 3-phosphate <=> Glycerone phosphate. sn-Glycerol 3-phosphate + FAD <=> Glycerone phosphate + FADH2 (R00848, EC 1.1.5.3). Catalysed by glycerol-3-phosphate dehydrogenase: BLA33_03085.
sn-Glycerol 3-phosphate <=> 1-Acyl-sn-glycerol 3-phosphate. sn-Glycerol 3-phosphate + Acyl-CoA <=> 1-Acyl-sn-glycerol 3-phosphate + CoA (R00851, EC 2.3.1.15). Catalysed by glycerol-3-phosphate O-acyltransferase: BLA33_02675.
D-Fructose 6-phosphate <=> D-Fructose 1,6-bisphosphate. ATP + D-Fructose 6-phosphate <=> ADP + D-Fructose 1,6-bisphosphate (R00756, EC 2.7.1.11). Catalysed by 6-phosphofructokinase 1: BLA33_00595.
D-Fructose 1,6-bisphosphate <=> Glycerone phosphate + D-Glyceraldehyde 3-phosphate (R01068, EC 4.1.2.13). Catalysed by fructose-bisphosphate aldolase, class II: BLA33_02060.
D-Glyceraldehyde 3-phosphate <=> Glycerone phosphate (R01015, EC 5.3.1.1). Catalysed by triosephosphate isomerase (TIM): BLA33_04005.
D-Glyceraldehyde 3-phosphate <=> 3-Phospho-D-glyceroyl phosphate. D-Glyceraldehyde 3-phosphate + Orthophosphate + NAD+ <=> 3-Phospho-D-glyceroyl phosphate + NADH + H+ (R01061, EC 1.2.1.12). Catalysed by glyceraldehyde 3-phosphate dehydrogenase (phosphorylating): BLA33_03995.
D-Ribose 5-phosphate <=> 5-Phospho-alpha-D-ribose 1-diphosphate. ATP + D-Ribose 5-phosphate <=> AMP + 5-Phospho-alpha-D-ribose 1-diphosphate (R01049, EC 2.7.6.1). Catalysed by ribose-phosphate pyrophosphokinase: BLA33_01555.
D-Ribose 5-phosphate <=> D-Ribulose 5-phosphate (R01056, EC 5.3.1.6). Catalysed by ribose 5-phosphate isomerase A: BLA33_00950.
D-Fructose 6-phosphate <=> D-Fructose 1,6-bisphosphate. Diphosphate + D-Fructose 6-phosphate <=> Orthophosphate + D-Fructose 1,6-bisphosphate (R00764, EC 2.7.1.90). Catalysed by diphosphate-dependent phosphofructokinase: BLA33_04175.
L-Arginine <=> L-Citrulline. L-Arginine + H2O <=> L-Citrulline + Ammonia (R00552, EC 3.5.3.6). Catalysed by arginine deiminase: BLA33_00015.
D-Glucose 1-phosphate <=> alpha-D-Glucose 6-phosphate (R00959, EC 5.4.2.2). Catalysed by phosphoglucomutase: BLA33_04250.
alpha-D-Glucose 6-phosphate <=> beta-D-Glucose 6-phosphate (R02739, EC 5.3.1.9). Catalysed by glucose-6-phosphate isomerase: pgi (BLA33_00580).
beta-D-Glucose 6-phosphate <=> D-Glucono-1,5-lactone 6-phosphate. beta-D-Glucose 6-phosphate + NADP+ <=> D-Glucono-1,5-lactone 6-phosphate + NADPH + H+ (R02736, EC 1.1.1.363, 1.1.1.49). Catalysed by glucose-6-phosphate 1-dehydrogenase: BLA33_01055.
D-Glucono-1,5-lactone 6-phosphate <=> 6-Phospho-D-gluconate. D-Glucono-1,5-lactone 6-phosphate + H2O <=> 6-Phospho-D-gluconate (R02035, EC 3.1.1.31). Catalysed by 6-phosphogluconolactonase: BLA33_03180.
6-Phospho-D-gluconate <=> D-Ribulose 5-phosphate. 6-Phospho-D-gluconate + NADP+ <=> D-Ribulose 5-phosphate + CO2 + NADPH + H+ (R01528, EC 1.1.1.44). Catalysed by 6-phosphogluconate dehydrogenase: BLA33_01470.
6-Phospho-D-gluconate <=> D-Ribulose 5-phosphate. 6-Phospho-D-gluconate + NAD+ <=> D-Ribulose 5-phosphate + CO2 + NADH + H+ (R10221, EC 1.1.1.343). Catalysed by 6-phosphogluconate dehydrogenase: BLA33_01470.
beta-D-Glucose 6-phosphate <=> D-Glucono-1,5-lactone 6-phosphate. beta-D-Glucose 6-phosphate + NAD+ <=> D-Glucono-1,5-lactone 6-phosphate + NADH + H+ (R10907, EC 1.1.1.363). Catalysed by glucose-6-phosphate 1-dehydrogenase: BLA33_01055.
alpha-D-Glucose 6-phosphate <=> beta-D-Fructose 6-phosphate (R02740, EC 5.3.1.9). Catalysed by glucose-6-phosphate isomerase: pgi.
alpha-D-Glucose 6-phosphate <=> D-Fructose 6-phosphate (R13199, EC 5.3.1.9). Catalysed by glucose-6-phosphate isomerase: pgi.
D-Glucose 1-phosphate <=> D-Glucose 6-phosphate (R08639, EC 5.4.2.2). Catalysed by phosphoglucomutase: BLA33_04250.
D-Glucose 6-phosphate <=> D-Fructose 6-phosphate (R00771, EC 5.3.1.9). Catalysed by glucose-6-phosphate isomerase: pgi.
1D-myo-Inositol 3-phosphate <=> myo-Inositol. 1D-myo-Inositol 3-phosphate + H2O <=> myo-Inositol + Orthophosphate (R01187, EC 3.1.3.25). Catalysed by myo-inositol-1(or 4)-monophosphatase: BLA33_01660.
Starch <=> D-Glucose 1-phosphate. Starch + Orthophosphate <=> Amylose + D-Glucose 1-phosphate (R02111, EC 2.4.1.1). Catalysed by 4-alpha-glucanotransferase: BLA33_03475.
AMP <=> ADP. ATP + AMP <=> 2 ADP (R00127, EC 2.7.4.3). Catalysed by adenylate kinase: BLA33_02220.
IMP <=> Xanthosine 5'-phosphate. IMP + NAD+ + H2O <=> Xanthosine 5'-phosphate + NADH + H+ (R01130, EC 1.1.1.205). Catalysed by IMP dehydrogenase: BLA33_05425.
(S)-Lactate <=> Pyruvate. (S)-Lactate + NAD+ <=> Pyruvate + NADH + H+ (R00703, EC 1.1.1.27). Catalysed by L-lactate dehydrogenase: BLA33_03850.
UDP-glucose <=> D-Glucose 1-phosphate. UTP + D-Glucose 1-phosphate <=> Diphosphate + UDP-glucose (R00289, EC 2.7.7.9). Catalysed by UTP--glucose-1-phosphate uridylyltransferase: BLA33_03260, BLA33_04255.
